gamma-linolenate biosynthesis II (animals) in an organism or community that the file does not name
Subsystem of filtered-Reactions.tbl (DriesClose/Validation-PaRMMoSaHN), a genome-scale metabolic model of an organism or community that the file does not name. It holds 33 reactions.

1. Butanoate:CoA ligase (AMP-forming) (rxn00873_c0), EC 6.2.1.3
   ATP + CoA + Butyrate => H+ + AMP + PPi + Butyryl-CoA  (cytosol)
   KEGG R01176; MetaNetX MNXR106852

2. Palmitate:CoA ligase (AMP-forming) (rxn00947_c0), EC 6.2.1.3
   ATP + CoA + Palmitate => H+ + AMP + PPi + Palmitoyl-CoA  (cytosol)
   KEGG R01280; MetaNetX MNXR99153

3. FACOAL140(ISO) (rxn05247_c0), EC 6.2.1.3
   ATP + CoA + fa1 => AMP + PPi + fa1coa  (cytosol)

4. FACOAL150(anteiso) (rxn05248_c0), EC 6.2.1.3
   ATP + CoA + fa4 => AMP + PPi + fa4coa  (cytosol)

5. FACOAL150(ISO) (rxn05249_c0), EC 6.2.1.3
   ATP + CoA + fa3 => AMP + PPi + fa3coa  (cytosol)

6. FACOAL160(ISO) (rxn05250_c0), EC 6.2.1.3
   ATP + CoA + fa6 => AMP + PPi + fa6coa  (cytosol)

7. FACOAL170(anteiso) (rxn05251_c0), EC 6.2.1.3
   ATP + CoA + fa12 => AMP + PPi + fa12coa  (cytosol)

8. FACOAL170(ISO) (rxn05252_c0), EC 6.2.1.3
   ATP + CoA + fa11 => AMP + PPi + fa11coa  (cytosol)

9. acyl-coenzyme A ligase (rxn05736_c0), EC 6.2.1.3
   ATP + CoA + Myristic acid => H+ + AMP + PPi + Myristoyl-CoA  (cytosol)

10. fatty-acid-CoA ligase (decanoate transport via vectoral Co-A coupling) (rxn08448_c0), EC 6.2.1.3
   ATP [cytosol] + CoA [cytosol] + H+ [extracellular space] + Decanoate [extracellular space] => 2 H+ [cytosol] + AMP [cytosol] + PPi [cytosol] + Decanoyl-CoA [cytosol]

11. fatty-acid-CoA ligase (dodecanoate transport via vectoral Co-A coupling) (rxn08449_c0), EC 6.2.1.3
   ATP [cytosol] + CoA [cytosol] + H+ [extracellular space] + ddca [extracellular space] => 2 H+ [cytosol] + AMP [cytosol] + PPi [cytosol] + Lauroyl-CoA [cytosol]

12. fatty-acid-CoA ligase (tetradecanoate transport via vectoral Co-A coupling) (rxn08450_c0), EC 6.2.1.3
   ATP [cytosol] + CoA [cytosol] + H+ [extracellular space] + Myristic acid [extracellular space] => 2 H+ [cytosol] + AMP [cytosol] + PPi [cytosol] + Myristoyl-CoA [cytosol]

13. fatty-acid-CoA ligase (tetradecenoate transport via vectoral Co-A coupling) (rxn08451_c0), EC 6.2.1.3
   ATP [cytosol] + CoA [cytosol] + H+ [extracellular space] + tetradecenoate [extracellular space] => H+ [cytosol] + AMP [cytosol] + PPi [cytosol] + Tetradecenoyl-CoA [cytosol]

14. fatty-acid-CoA ligase (hexadecanoate transport via vectoral Co-A coupling) (rxn08452_c0), EC 6.2.1.3
   ATP [cytosol] + CoA [cytosol] + H+ [extracellular space] + Palmitate [extracellular space] => 2 H+ [cytosol] + AMP [cytosol] + PPi [cytosol] + Palmitoyl-CoA [cytosol]

15. fatty-acid-CoA ligase (hexadecenoate transport via vectoral Co-A coupling) (rxn08453_c0), EC 6.2.1.3
   ATP [cytosol] + CoA [cytosol] + H+ [extracellular space] + hexadecenoate [extracellular space] => H+ [cytosol] + AMP [cytosol] + PPi [cytosol] + Hexadecenoyl-CoA [cytosol]

16. fatty-acid-CoA ligase (octadecanoate transport via vectoral Co-A coupling) (rxn08454_c0), EC 6.2.1.3
   ATP [cytosol] + CoA [cytosol] + H+ [extracellular space] + ocdca [extracellular space] => 2 H+ [cytosol] + AMP [cytosol] + PPi [cytosol] + strcoa [cytosol]

17. fatty-acid-CoA ligase (octadecenoate transport via vectoral Co-A coupling) (rxn08455_c0), EC 6.2.1.3
   ATP [cytosol] + CoA [cytosol] + H+ [extracellular space] + octadecenoate [extracellular space] => H+ [cytosol] + AMP [cytosol] + PPi [cytosol] + Octadecenoyl-CoA [cytosol]

18. fatty-acid-CoA ligase (hexanoate transport via vectoral Co-A coupling) (rxn08456_c0), EC 6.2.1.3
   ATP [cytosol] + CoA [cytosol] + H+ [extracellular space] + Hexanoate [extracellular space] => 2 H+ [cytosol] + AMP [cytosol] + PPi [cytosol] + Hexanoyl-CoA [cytosol]

19. fatty-acid-CoA ligase (octanoate transport via vectoral Co-A coupling) (rxn08457_c0), EC 6.2.1.3
   ATP [cytosol] + CoA [cytosol] + H+ [extracellular space] + octanoate [extracellular space] => 2 H+ [cytosol] + AMP [cytosol] + PPi [cytosol] + Octanoyl-CoA [cytosol]

20. octanoyl-CoA ligase (rxn09444_c0), EC 6.2.1.3
   ATP + CoA + octanoate => H+ + AMP + PPi + Octanoyl-CoA  (cytosol)
   MetaNetX MNXR99205

21. fatty-acid--CoA ligase (octadecynoate) (rxn09447_c0), EC 6.2.1.3
   ATP + CoA + octadecynoate => AMP + PPi + Octadecynoyl-CoA  (cytosol)

22. acyl-coenzyme A ligase (rxn09449_c0), EC 6.2.1.3
   ATP + CoA + ocdca => H+ + AMP + PPi + strcoa  (cytosol)
   MetaNetX MNXR99164

23. acyl-coenzyme A ligase (rxn09452_c0), EC 6.2.1.3
   ATP + CoA + ddca => H+ + AMP + PPi + Lauroyl-CoA  (cytosol)
   MetaNetX MNXR120051

24. fatty-acid--CoA ligase (decanoate), peroxisomal (rxn09453_c0), EC 6.2.1.3
   ATP + CoA + Decanoate => H+ + AMP + PPi + Decanoyl-CoA  (cytosol)
   MetaNetX MNXR118203

25. fatty-acid--CoA ligase (Iso-C16:1) (rxn10019_c0), EC 6.2.1.3
   ATP + CoA + Fatty acid (Iso-C16:1) <=> H+ + AMP + PPi + Iso-C16:1 CoA  (cytosol)

26. fatty-acid--CoA ligase (anteiso-C17:1) (rxn10020_c0), EC 6.2.1.3
   ATP + CoA + Fatty acid (Anteiso-C17:1) <=> H+ + AMP + PPi + Anteiso-C17:1 CoA  (cytosol)

27. fatty-acid--CoA ligase (Iso-C17:1) (rxn10021_c0), EC 6.2.1.3
   ATP + CoA + Fatty acid (Iso-C17:1) <=> H+ + AMP + PPi + Iso-C17:1 CoA  (cytosol)

28. fatty-acid--CoA ligase (Iso-C14:0) (rxn10404_c0), EC 6.2.1.3
   ATP + CoA + fa1 => AMP + PPi + Iso-C14:0 CoA  (cytosol)

29. fatty-acid--CoA ligase (anteiso-C15:0) (rxn10405_c0), EC 6.2.1.3
   ATP + CoA + fa4 => AMP + PPi + Anteiso-C15:0 CoA  (cytosol)

30. fatty-acid--CoA ligase (Iso-C15:0) (rxn10406_c0), EC 6.2.1.3
   ATP + CoA + fa3 => AMP + PPi + Iso-C15:0 CoA  (cytosol)

31. fatty-acid--CoA ligase (Iso-C16:0) (rxn10407_c0), EC 6.2.1.3
   ATP + CoA + fa6 => AMP + PPi + Iso-C16:0 CoA  (cytosol)

32. fatty-acid--CoA ligase (Iso-C17:0) (rxn10409_c0), EC 6.2.1.3
   ATP + CoA + fa11 => AMP + PPi + Iso-C17:0 CoA  (cytosol)

33. acyl coa transferase (c18:1(c9)) (rxn12282_c0), EC 6.2.1.3
   ATP + CoA + Oleate => H+ + AMP + PPi + cis-octadec-9-enoyl-coa  (cytosol)
   MetaNetX MNXR122919